Lipopolysaccharide biosynthesis in Pontibacter korlensis
Subsystem of KBase model GCF_000973725.1, a genome-scale metabolic model of Pontibacter korlensis. It holds 18 reactions and 13 genes.
The model file names no subsystems; reactions are grouped by the subsystem or pathway that their identifiers have in BiGG, VMH, KEGG or MetaCyc, so a group may be only a fragment of its pathway.

1. phosphoenolpyruvate:D-arabinose-5-phosphate C-(1-carboxyvinyl)transferase (phosphate-hydrolysing, 2-carboxy-2-oxoethyl-forming), EC 2.5.1.55, 4.1.2.16
   H2O + Phosphoenolpyruvate + D-Arabinose5-phosphate → Phosphate + 3-Deoxy-D-manno-octulosonate8-phosphate  (cytosol)
   Genes: PKOR_RS17040

2. 3-Deoxy-D-manno-octulosonate-8-phosphate 8-phosphohydrolase, EC 3.1.3.45
   H2O + 3-Deoxy-D-manno-octulosonate8-phosphate → Phosphate + KDO  (cytosol)
   Genes: PKOR_RS07760

3. CTP:3-deoxy-D-manno-octulosonate cytidylyltransferase, EC 2.7.7.38
   CTP + KDO → PPi + H+ + CMP-KDO  (cytosol)
   Genes: PKOR_RS14685

4. CMP-3-deoxy-D-manno-oct-2-ulosonate:(KDO)-lipid IVA 3-deoxy-D-manno-oct-2-ulosonate transferase, EC 2.4.99.13
   CMP-KDO + KDO-lipid IV(A) ⇌ CMP + H+ + kdo2-lipid iva  (cytosol)
   Genes: PKOR_RS10225

5. Endotoxin Synthesis (lauroyl transferase), EC 2.3.1.-, 2.3.1.241
   kdo2-lipid iva + Dodecanoyl-ACP → Lauroyl-KDO2-lipid IV(A) + ACP  (cytosol)
   Genes: PKOR_RS12380

6. Endotoxin Synthesis (myristoyl transferase), EC 2.3.1.-
   Lauroyl-KDO2-lipid IV(A) + Myristoyl-ACP → kdo2-lipid a + ACP  (cytosol)

7. CMP-3-deoxy-D-manno-oct-2-ulosonate:lipid IVA 3-deoxy-D-manno-oct-2-ulosonate transferase, EC 2.4.99.12
   CMP-KDO + Lipid IV(A) ⇌ CMP + H+ + KDO-lipid IV(A)  (cytosol)
   Genes: PKOR_RS10225

8. (R)-3-Hydroxytetradecanoly-[acyl-carrier-protein]:UDP-N-acetyl-glucosamine 3-O-(3-hydroxytetradecanoyl)transferase, EC 2.3.1.129
   UDP-N-acetylglucosamine + H+ + HMA → UDP-3-O-(beta-hydroxymyristoyl)-N-acetylglucosamine + ACP  (cytosol)
   Genes: PKOR_RS00920

9. UDP-3-O-[(3R)-3-hydroxymyristoyl]-N-acetylglucosamine amidohydrolase, EC 3.5.1.108
   H2O + UDP-3-O-(beta-hydroxymyristoyl)-N-acetylglucosamine → Acetate + UDP-3-O-(beta-hydroxymyristoyl)-D-glucosamine  (cytosol)

10. (3R)-3-hydroxymyristoyl-[acyl-carrier protein]:UDP-3-O-[(3R)-3-hydroxymyristoyl]-alpha-D-glucosamine N-acetyltransferase, EC 2.3.1.191
   UDP-3-O-(beta-hydroxymyristoyl)-D-glucosamine + HMA → UDP-2,3-bis(3-hydroxytetradecanoyl)glucosamine + ACP  (cytosol)
   Genes: PKOR_RS00910

11. UDP-2,3-bis(3-hydroxytetradecanoyl)glucosamine:2,3-bis-(3-hydroxytetradecanoyl)-alpha-D-glucosaminyl-1-phosphate 2,3-bis(3-hydroxytetradecanoyl)-glucosaminyltransferase, EC 2.4.1.182
   UDP-2,3-bis(3-hydroxytetradecanoyl)glucosamine + Lipid X ⇌ UDP + Lipid A disaccharide  (cytosol)
   Genes: PKOR_RS11120 and PKOR_RS01095

12. ATP:2,3,2',3'-tetrakis(3-hydroxytetradecanoyl)-D-glucosaminyl-beta-D-1,6-glucosaminyl-alpha-phosphate 4-O'-phosphotransferase, EC 2.7.1.130
   ATP + Lipid A disaccharide ⇌ ADP + H+ + Lipid IV(A)  (cytosol)
   Genes: PKOR_RS18735

13. UDP-2,3-bis[(3R)-3-hydroxymyristoyl]-alpha-D-glucosamine 2,3-bis[(3R)-3-hydroxymyristoyl]-beta-D-glucosaminyl 1-phosphate phosphohydrolase, EC 3.6.1.54
   H2O + UDP-2,3-bis(3-hydroxytetradecanoyl)glucosamine → 2 H+ + UMP + Lipid X  (cytosol)
   Genes: PKOR_RS09165

14. D-glycero-beta-D-manno-heptose-7-phosphate aldose-ketose-isomerase, EC 5.3.1.28
   Sedoheptulose7-phosphate → D-Glycero-D-manno-heptose7-phosphate  (cytosol)

15. ATP:D-glycero-beta-D-manno-heptose 7-phosphate 1-phosphotransferase, EC 2.7.1.167
   ATP + D-Glycero-D-manno-heptose7-phosphate → ADP + H+ + D-Glycero-D-manno-heptose1-7-bisphosphate  (cytosol)

16. D-glycero-beta-D-manno-heptose 1,7-bisphosphate 7-phosphohydrolase, EC 3.1.3.82
   H2O + D-Glycero-D-manno-heptose1-7-bisphosphate → Phosphate + D-Glycero-D-manno-heptose1-phosphate  (cytosol)
   Genes: PKOR_RS11315

17. ATP:D-glycero-beta-D-manno-heptose 1-phosphate adenylyltransferase, EC 2.7.7.70
   ATP + D-Glycero-D-manno-heptose1-phosphate → PPi + ADP-D-glycero-D-manno-heptose  (cytosol)

18. ADP-D-glycero-D-manno-heptose 6-epimerase, EC 5.1.3.20
   ADP-D-glycero-D-manno-heptose ⇌ ADP-L-glycero-D-manno-heptose  (cytosol)
   Genes: PKOR_RS11100